Pathway: Metabolic pathways - Halorubrum sp. CBA1229 (part 2 of 5)
KEGG pathway halq01100
Organism: Halorubrum sp. CBA1229 (Prokaryotes > Archaea > Methanobacteriota > Halorubrum)
Projected from a reference pathway through KEGG orthologs, so not all of it need apply to this organism.

[Adenine ribonucleotide biosynthesis, IMP => ADP,ATP (module M00049, complete in this genome)]
1. IMP <=> N6-(1,2-Dicarboxyethyl)-AMP. GTP + IMP + L-Aspartate <=> GDP + Orthophosphate + N6-(1,2-Dicarboxyethyl)-AMP (R01135, EC 6.3.4.4). Catalysed by adenylosuccinate synthase: Hrr1229_015225.
2. N6-(1,2-Dicarboxyethyl)-AMP <=> AMP. N6-(1,2-Dicarboxyethyl)-AMP <=> Fumarate + AMP (R01083, EC 4.3.2.2). Catalysed by adenylosuccinate lyase: purB.
3. AMP <=> ADP. ATP + AMP <=> 2 ADP (R00127, EC 2.7.4.3). Catalysed by adenylate kinase: Hrr1229_010375, Hrr1229_014070.
4. ADP <=> ATP. ATP + NDP <=> ADP + Nucleoside triphosphate (R00331, EC 2.7.4.6). Catalysed by nucleoside-diphosphate kinase: ndk.

[C1-unit interconversion, prokaryotes (module M00140, complete in this genome)]
1. Tetrahydrofolate <=> 5,10-Methylenetetrahydrofolate. 5,10-Methylenetetrahydrofolate + Glycine + H2O <=> Tetrahydrofolate + L-Serine (R00945, EC 2.1.2.1). Catalysed by glycine hydroxymethyltransferase: Hrr1229_009895.
2. 5,10-Methylenetetrahydrofolate <=> 5,10-Methenyltetrahydrofolate. 5,10-Methylenetetrahydrofolate + NADP+ <=> 5,10-Methenyltetrahydrofolate + NADPH (R01220, EC 1.5.1.5). Catalysed by methylenetetrahydrofolate dehydrogenase (NADP+) / methenyltetrahydrofolate cyclohydrolase: Hrr1229_012375.
3. 5,10-Methenyltetrahydrofolate <=> 10-Formyltetrahydrofolate. 5,10-Methenyltetrahydrofolate + H2O <=> 10-Formyltetrahydrofolate + H+ (R01655, EC 3.5.4.9). Catalysed by methylenetetrahydrofolate dehydrogenase (NADP+) / methenyltetrahydrofolate cyclohydrolase: Hrr1229_012375.
4. 10-Formyltetrahydrofolate <=> Tetrahydrofolate. Tetrahydrofolate + Formate + ATP <=> ADP + Orthophosphate + 10-Formyltetrahydrofolate (R00943, EC 6.3.4.3). Catalysed by formate--tetrahydrofolate ligase: Hrr1229_015550.

[Isoleucine biosynthesis, pyruvate => 2-oxobutanoate (module M00535, complete in this genome)]
1. Pyruvate <=> (R)-2-Methylmalate. Acetyl-CoA + Pyruvate + H2O <=> (R)-2-Methylmalate + CoA (R07399, EC 2.3.3.21). Catalysed by (R)-citramalate synthase: Hrr1229_004135.
2. (R)-2-Methylmalate <=> 2-Methylmaleate. (R)-2-Methylmalate <=> 2-Methylmaleate + H2O (R03896, EC 4.2.1.35). Catalysed by 3-isopropylmalate/(R)-2-methylmalate dehydratase large subunit: leuC (Hrr1229_001970); 3-isopropylmalate/(R)-2-methylmalate dehydratase small subunit: leuD (Hrr1229_001975).
3. 2-Methylmaleate <=> D-erythro-3-Methylmalate. 2-Methylmaleate + H2O <=> D-erythro-3-Methylmalate (R03898, EC 4.2.1.35). Catalysed by 3-isopropylmalate/(R)-2-methylmalate dehydratase large subunit: leuC; 3-isopropylmalate/(R)-2-methylmalate dehydratase small subunit: leuD.
4. D-erythro-3-Methylmalate <=> 2-Oxobutanoate. 2-Oxobutanoate + CO2 + NADH + H+ <=> D-erythro-3-Methylmalate + NAD+ (R00994, EC 1.1.1.85). Catalysed by 3-isopropylmalate dehydrogenase: Hrr1229_001980.

[Glycine cleavage system (module M00621, complete in this genome)]
1. Glycine + Lipoylprotein <=> [Protein]-S8-aminomethyldihydrolipoyllysine + CO2 (R03425, EC 1.4.4.2). Catalysed by glycine cleavage system P protein (glycine dehydrogenase) subunit 1: gcvPA (Hrr1229_013230); glycine cleavage system P protein (glycine dehydrogenase) subunit 2: gcvPB (Hrr1229_013235).
2. [Protein]-S8-aminomethyldihydrolipoyllysine + Tetrahydrofolate <=> Dihydrolipoylprotein + 5,10-Methylenetetrahydrofolate + Ammonia (R04125, EC 2.1.2.10). Catalysed by glycine cleavage system T protein (aminomethyltransferase): Hrr1229_004605, gcvT (Hrr1229_015545).
3. Dihydrolipoylprotein <=> Lipoylprotein. Dihydrolipoylprotein + NAD+ <=> Lipoylprotein + NADH + H+ (R03815, EC 1.8.1.4). Catalysed by dihydrolipoyl dehydrogenase: lpdA.
4. From the substrate of step 2: Glycine + Tetrahydrofolate <=> Ammonia + 5,10-Methylenetetrahydrofolate. Glycine + Tetrahydrofolate + NAD+ <=> 5,10-Methylenetetrahydrofolate + Ammonia + CO2 + NADH + H+ (R01221, EC 1.4.1.27). Catalysed by glycine cleavage system P protein (glycine dehydrogenase) subunit 1: gcvPA; glycine cleavage system P protein (glycine dehydrogenase) subunit 2: gcvPB; dihydrolipoyl dehydrogenase: lpdA; glycine cleavage system T protein (aminomethyltransferase): Hrr1229_004605, gcvT; glycine cleavage system H protein: gcvH (Hrr1229_013225).

[Leucine biosynthesis, 2-oxoisovalerate => 2-oxoisocaproate (module M00432, complete in this genome)]
1. 3-Methyl-2-oxobutanoic acid + Acetyl-CoA <=> alpha-Isopropylmalate. alpha-Isopropylmalate + CoA <=> Acetyl-CoA + 3-Methyl-2-oxobutanoic acid + H2O (R01213, EC 2.3.3.13). Catalysed by 2-isopropylmalate synthase: Hrr1229_001950.
2. alpha-Isopropylmalate => (2R,3S)-3-Isopropylmalate. alpha-Isopropylmalate <=> 2-Isopropylmaleate + H2O (R03968, EC 4.2.1.33). Catalysed by 3-isopropylmalate/(R)-2-methylmalate dehydratase large subunit: leuC; 3-isopropylmalate/(R)-2-methylmalate dehydratase small subunit: leuD. Then: (2R,3S)-3-Isopropylmalate <=> 2-Isopropylmaleate + H2O (R04001, EC 4.2.1.33). Catalysed by 3-isopropylmalate/(R)-2-methylmalate dehydratase large subunit: leuC; 3-isopropylmalate/(R)-2-methylmalate dehydratase small subunit: leuD.
3. (2R,3S)-3-Isopropylmalate <=> 4-Methyl-2-oxopentanoate. (2R,3S)-3-Isopropylmalate + NAD+ <=> (2S)-2-Isopropyl-3-oxosuccinate + NADH + H+ (R04426, EC 1.1.1.85). Catalysed by 3-isopropylmalate dehydrogenase: Hrr1229_001980. Then: 4-Methyl-2-oxopentanoate + CO2 <=> (2S)-2-Isopropyl-3-oxosuccinate (R01652). Non-enzymatic.

[Heme biosynthesis, archaea, siroheme => heme (module M00847, complete in this genome)]
1. Siroheme <=> 12,18-Didecarboxysiroheme. Siroheme <=> 12,18-Didecarboxysiroheme + 2 CO2 (R12000, EC 4.1.1.111). Catalysed by siroheme decarboxylase: Hrr1229_006495, Hrr1229_011380.
2. 12,18-Didecarboxysiroheme <=> Fe-coproporphyrin III (R12001). Catalysed by Fe-coproporphyrin III synthase: Hrr1229_012000.
3. Fe-coproporphyrin III <=> Heme. Fe-coproporphyrin III + 2 S-Adenosyl-L-methionine <=> Heme + 2 CO2 + 2 5'-Deoxyadenosine + 2 L-Methionine (R12002, EC 1.3.98.6). Catalysed by AdoMet-dependent heme synthase: Hrr1229_015635. Alternatively: Fe-coproporphyrin III + 2 Hydrogen peroxide <=> Heme + 2 CO2 + 4 H2O (R11522, EC 1.3.98.5). Catalysed by hydrogen peroxide-dependent heme synthase: Hrr1229_011170.

[UDP-GlcNAc biosynthesis, prokaryotes, Fru-6P => UDP-GlcNAc (module M00909, complete in this genome)]
1. D-Fructose 6-phosphate <=> D-Glucosamine 6-phosphate. L-Glutamine + D-Fructose 6-phosphate <=> L-Glutamate + D-Glucosamine 6-phosphate (R00768, EC 2.6.1.16). Catalysed by glutamine---fructose-6-phosphate transaminase (isomerizing): glmS (Hrr1229_001600).
2. D-Glucosamine 6-phosphate <=> alpha-D-Glucosamine 1-phosphate. alpha-D-Glucosamine 1-phosphate <=> D-Glucosamine 6-phosphate (R02060, EC 5.4.2.10). Catalysed by phosphoglucosamine mutase: glmM (Hrr1229_001625).
3. alpha-D-Glucosamine 1-phosphate <=> N-Acetyl-alpha-D-glucosamine 1-phosphate. Acetyl-CoA + alpha-D-Glucosamine 1-phosphate <=> CoA + N-Acetyl-alpha-D-glucosamine 1-phosphate (R05332, EC 2.3.1.157). Catalysed by UDP-N-acetylglucosamine diphosphorylase / glucose-1-phosphate thymidylyltransferase / UDP-N-acetylgalactosamine diphosphorylase / glucosamine-1-phosphate N-acetyltransferase / galactosamine-1-phosphate N-acetyltransferase: Hrr1229_001610.
4. N-Acetyl-alpha-D-glucosamine 1-phosphate <=> UDP-N-acetyl-alpha-D-glucosamine. UTP + N-Acetyl-alpha-D-glucosamine 1-phosphate <=> Diphosphate + UDP-N-acetyl-alpha-D-glucosamine (R00416, EC 2.7.7.23). Catalysed by UDP-N-acetylglucosamine diphosphorylase / glucose-1-phosphate thymidylyltransferase / UDP-N-acetylgalactosamine diphosphorylase / glucosamine-1-phosphate N-acetyltransferase / galactosamine-1-phosphate N-acetyltransferase: Hrr1229_001610.

[C10-C20 isoprenoid biosynthesis, bacteria (module M00364, complete in this genome)]
1. Dimethylallyl diphosphate + Isopentenyl diphosphate <=> Geranyl diphosphate. Dimethylallyl diphosphate + Isopentenyl diphosphate <=> Diphosphate + Geranyl diphosphate (R01658, EC 2.5.1.1). Catalysed by geranylgeranyl diphosphate synthase, type I: Hrr1229_005340, Hrr1229_012185.
2. Geranyl diphosphate + Isopentenyl diphosphate <=> trans,trans-Farnesyl diphosphate. Geranyl diphosphate + Isopentenyl diphosphate <=> Diphosphate + trans,trans-Farnesyl diphosphate (R02003, EC 2.5.1.10). Catalysed by geranylgeranyl diphosphate synthase, type I: Hrr1229_005340, Hrr1229_012185.
3. trans,trans-Farnesyl diphosphate + Isopentenyl diphosphate <=> Geranylgeranyl diphosphate. trans,trans-Farnesyl diphosphate + Isopentenyl diphosphate <=> Diphosphate + Geranylgeranyl diphosphate (R02061, EC 2.5.1.29). Catalysed by geranylgeranyl diphosphate synthase, type I: Hrr1229_005340, Hrr1229_012185.

[Proline biosynthesis, glutamate => proline (module M00015, complete in this genome)]
1. L-Glutamate <=> L-Glutamyl 5-phosphate. ATP + L-Glutamate <=> ADP + L-Glutamyl 5-phosphate (R00239, EC 2.7.2.11). Catalysed by glutamate 5-kinase: proB (Hrr1229_015600).
2. L-Glutamyl 5-phosphate <=> L-Glutamate 5-semialdehyde. L-Glutamate 5-semialdehyde + Orthophosphate + NADP+ <=> L-Glutamyl 5-phosphate + NADPH + H+ (R03313, EC 1.2.1.41). Catalysed by glutamate-5-semialdehyde dehydrogenase: Hrr1229_015605.
3. L-Glutamate 5-semialdehyde <=> (S)-1-Pyrroline-5-carboxylate. L-Glutamate 5-semialdehyde <=> (S)-1-Pyrroline-5-carboxylate + H2O (R03314). Non-enzymatic.
4. (S)-1-Pyrroline-5-carboxylate <=> L-Proline. L-Proline + NADP+ <=> (S)-1-Pyrroline-5-carboxylate + NADPH + H+ (R01251, EC 1.5.1.2). Catalysed by pyrroline-5-carboxylate reductase: proC (Hrr1229_015595).

[Propanoyl-CoA metabolism, propanoyl-CoA => succinyl-CoA (module M00741, complete in this genome)]
1. Propanoyl-CoA <=> (S)-Methylmalonyl-CoA. ATP + Propanoyl-CoA + HCO3- <=> ADP + Orthophosphate + (S)-Methylmalonyl-CoA (R01859, EC 6.4.1.3). Catalysed by acetyl-CoA/propionyl-CoA/long-chain acyl-CoA carboxylase, biotin carboxylase, biotin carboxyl carrier protein: Hrr1229_007910; acetyl-CoA/propionyl-CoA carboxylase carboxyl transferase subunit: Hrr1229_007925; acetyl-CoA/propionyl-CoA carboxylase, PccX subunit: Hrr1229_007920.
2. (S)-Methylmalonyl-CoA <=> (R)-Methylmalonyl-CoA. (R)-Methylmalonyl-CoA <=> (S)-Methylmalonyl-CoA (R02765, EC 5.1.99.1). Catalysed by methylmalonyl-CoA/ethylmalonyl-CoA epimerase: mce (Hrr1229_000110).
3. (R)-Methylmalonyl-CoA <=> Succinyl-CoA (R00833, EC 5.4.99.2). Catalysed by methylmalonyl-CoA mutase, N-terminal domain: Hrr1229_000070, Hrr1229_000100; methylmalonyl-CoA mutase, C-terminal domain: Hrr1229_004230.

[Pyruvate oxidation, pyruvate => acetyl-CoA (module M00307, complete in this genome)]
1. Pyruvate + Thiamin diphosphate => 2-(alpha-Hydroxyethyl)thiamine diphosphate. Pyruvate + Thiamin diphosphate <=> 2-(alpha-Hydroxyethyl)thiamine diphosphate + CO2 (R00014, EC 1.2.4.1, 2.2.1.6). Catalysed by pyruvate dehydrogenase E1 component subunit alpha: Hrr1229_002535, pdhA (Hrr1229_006225); pyruvate dehydrogenase E1 component subunit beta: Hrr1229_006220; acetolactate synthase I/II/III large subunit: ilvB, Hrr1229_010835, Hrr1229_014055, Hrr1229_017390; acetolactate synthase I/III small subunit: ilvN.
2. 2-(alpha-Hydroxyethyl)thiamine diphosphate + Enzyme N6-(lipoyl)lysine <=> [Dihydrolipoyllysine-residue acetyltransferase] S-acetyldihydrolipoyllysine + Thiamin diphosphate (R03270, EC 1.2.4.1). Catalysed by pyruvate dehydrogenase E1 component subunit alpha: Hrr1229_002535, pdhA; pyruvate dehydrogenase E1 component subunit beta: Hrr1229_006220.
3. [Dihydrolipoyllysine-residue acetyltransferase] S-acetyldihydrolipoyllysine => Acetyl-CoA + Enzyme N6-(dihydrolipoyl)lysine. Acetyl-CoA + Enzyme N6-(dihydrolipoyl)lysine <=> CoA + [Dihydrolipoyllysine-residue acetyltransferase] S-acetyldihydrolipoyllysine (R02569, EC 2.3.1.12). Catalysed by pyruvate dehydrogenase E2 component (dihydrolipoyllysine-residue acetyltransferase): Hrr1229_006215.
  Alternative to steps 1-3: Pyruvate <=> Acetyl-CoA. Pyruvate + CoA + NAD+ <=> Acetyl-CoA + CO2 + NADH + H+ (R00209, EC 1.2.1.104). Catalysed by pyruvate dehydrogenase E1 component subunit alpha: Hrr1229_002535, pdhA; pyruvate dehydrogenase E1 component subunit beta: Hrr1229_006220; dihydrolipoyl dehydrogenase: lpdA; pyruvate dehydrogenase E2 component (dihydrolipoyllysine-residue acetyltransferase): Hrr1229_006215. Alternatively: 2 Reduced ferredoxin + Acetyl-CoA + CO2 + 2 H+ <=> 2 Oxidized ferredoxin + Pyruvate + CoA (R01196, EC 1.2.7.1, 1.2.7.11). Catalysed by pyruvate ferredoxin oxidoreductase alpha subunit: Hrr1229_002315; pyruvate ferredoxin oxidoreductase beta subunit: Hrr1229_002310; 2-oxoglutarate/2-oxoacid ferredoxin oxidoreductase subunit alpha: Hrr1229_002650; 2-oxoglutarate/2-oxoacid ferredoxin oxidoreductase subunit beta: Hrr1229_002655.
4. Enzyme N6-(dihydrolipoyl)lysine <=> Enzyme N6-(lipoyl)lysine. Reaction R07618 (lpdA), as in step 6 of module M00009.

[Arginine biosynthesis, ornithine => arginine (module M00844, complete in this genome)]
1. Carbamoyl phosphate + L-Ornithine <=> L-Citrulline. Carbamoyl phosphate + L-Ornithine <=> Orthophosphate + L-Citrulline (R01398, EC 2.1.3.3). Catalysed by ornithine carbamoyltransferase: argF (Hrr1229_007350).
2. L-Citrulline + L-Aspartate <=> N-(L-Arginino)succinate. ATP + L-Citrulline + L-Aspartate <=> AMP + Diphosphate + N-(L-Arginino)succinate (R01954, EC 6.3.4.5). Catalysed by argininosuccinate synthase: Hrr1229_007390.
3. N-(L-Arginino)succinate <=> L-Arginine + Fumarate. N-(L-Arginino)succinate <=> Fumarate + L-Arginine (R01086, EC 4.3.2.1). Catalysed by argininosuccinate lyase: argH (Hrr1229_007385).

[Cysteine biosynthesis, serine => cysteine (module M00021, complete in this genome)]
1. L-Serine <=> O-Acetyl-L-serine. L-Serine + Acetyl-CoA <=> O-Acetyl-L-serine + CoA (R00586, EC 2.3.1.30). Catalysed by serine O-acetyltransferase: Hrr1229_001760.
2. O-Acetyl-L-serine + Hydrogen sulfide <=> L-Cysteine. O-Acetyl-L-serine + Hydrogen sulfide <=> L-Cysteine + Acetate (R00897, EC 2.5.1.47). Catalysed by cysteine synthase: Hrr1229_014805.

[beta-Oxidation (module M00087, partly present)]
1. Palmitoyl-CoA <=> trans-Hexadec-2-enoyl-CoA. Palmitoyl-CoA + FAD <=> trans-Hexadec-2-enoyl-CoA + FADH2 (R01279, EC 1.3.8.7). Catalysed by acyl-CoA dehydrogenase: Hrr1229_015245.
2. trans-Hexadec-2-enoyl-CoA <=> (S)-3-Hydroxyhexadecanoyl-CoA. Reaction R04738. No gene is listed for this step.
3. (S)-3-Hydroxyhexadecanoyl-CoA <=> 3-Oxopalmitoyl-CoA. Reaction R04737. No gene is listed for this step.
4. 3-Oxopalmitoyl-CoA <=> Tetradecanoyl-CoA + Acetyl-CoA. Tetradecanoyl-CoA + Acetyl-CoA <=> CoA + 3-Oxopalmitoyl-CoA (R03991, EC 2.3.1.16). Catalysed by acetyl-CoA acyltransferase: Hrr1229_010155.
5. Tetradecanoyl-CoA <=> trans-Tetradec-2-enoyl-CoA. Tetradecanoyl-CoA + FAD <=> trans-Tetradec-2-enoyl-CoA + FADH2 (R03990, EC 1.3.8.7). Catalysed by acyl-CoA dehydrogenase: Hrr1229_015245.
6. trans-Tetradec-2-enoyl-CoA <=> (S)-3-Hydroxytetradecanoyl-CoA. Reaction R04740. No gene is listed for this step.
7. (S)-3-Hydroxytetradecanoyl-CoA <=> 3-Oxotetradecanoyl-CoA. Reaction R04739. No gene is listed for this step.
8. 3-Oxotetradecanoyl-CoA <=> Lauroyl-CoA + Acetyl-CoA. Lauroyl-CoA + Acetyl-CoA <=> CoA + 3-Oxotetradecanoyl-CoA (R03858, EC 2.3.1.16). Catalysed by acetyl-CoA acyltransferase: Hrr1229_010155.
9. Lauroyl-CoA <=> 2-trans-Dodecenoyl-CoA. Lauroyl-CoA + FAD <=> 2-trans-Dodecenoyl-CoA + FADH2 (R03857, EC 1.3.8.7). Catalysed by acyl-CoA dehydrogenase: Hrr1229_015245.
10. 2-trans-Dodecenoyl-CoA <=> (S)-3-Hydroxydodecanoyl-CoA. Reaction R04170. No gene is listed for this step.
11. (S)-3-Hydroxydodecanoyl-CoA <=> 3-Oxododecanoyl-CoA. Reaction R04741. No gene is listed for this step.
12. 3-Oxododecanoyl-CoA <=> Decanoyl-CoA + Acetyl-CoA. Decanoyl-CoA + Acetyl-CoA <=> CoA + 3-Oxododecanoyl-CoA (R04742, EC 2.3.1.16). Catalysed by acetyl-CoA acyltransferase: Hrr1229_010155.
13. Decanoyl-CoA <=> trans-Dec-2-enoyl-CoA. Decanoyl-CoA + FAD <=> trans-Dec-2-enoyl-CoA + FADH2 (R04754, EC 1.3.8.7). Catalysed by acyl-CoA dehydrogenase: Hrr1229_015245.
14. trans-Dec-2-enoyl-CoA <=> (S)-Hydroxydecanoyl-CoA. Reaction R04744. No gene is listed for this step.
15. (S)-Hydroxydecanoyl-CoA <=> 3-Oxodecanoyl-CoA. Reaction R04743. No gene is listed for this step.
16. 3-Oxodecanoyl-CoA <=> Octanoyl-CoA + Acetyl-CoA. Octanoyl-CoA + Acetyl-CoA <=> CoA + 3-Oxodecanoyl-CoA (R03778, EC 2.3.1.16). Catalysed by acetyl-CoA acyltransferase: Hrr1229_010155.
17. Octanoyl-CoA <=> trans-Oct-2-enoyl-CoA. Octanoyl-CoA + FAD <=> trans-Oct-2-enoyl-CoA + FADH2 (R03777, EC 1.3.8.7). Catalysed by acyl-CoA dehydrogenase: Hrr1229_015245.
18. trans-Oct-2-enoyl-CoA <=> (S)-3-Hydroxyoctanoyl-CoA. Reaction R04746. No gene is listed for this step.
19. (S)-3-Hydroxyoctanoyl-CoA <=> 3-Oxooctanoyl-CoA. Reaction R04745. No gene is listed for this step.
20. 3-Oxooctanoyl-CoA <=> Hexanoyl-CoA + Acetyl-CoA. Hexanoyl-CoA + Acetyl-CoA <=> CoA + 3-Oxooctanoyl-CoA (R04747, EC 2.3.1.16). Catalysed by acetyl-CoA acyltransferase: Hrr1229_010155.
21. Hexanoyl-CoA <=> trans-Hex-2-enoyl-CoA. Hexanoyl-CoA + FAD <=> trans-Hex-2-enoyl-CoA + FADH2 (R04751, EC 1.3.8.7). Catalysed by acyl-CoA dehydrogenase: Hrr1229_015245.
22. trans-Hex-2-enoyl-CoA <=> (S)-Hydroxyhexanoyl-CoA. Reaction R04749. No gene is listed for this step.
23. (S)-Hydroxyhexanoyl-CoA <=> 3-Oxohexanoyl-CoA. Reaction R04748. No gene is listed for this step.
24. 3-Oxohexanoyl-CoA <=> Butanoyl-CoA + Acetyl-CoA. Acetyl-CoA + Butanoyl-CoA <=> CoA + 3-Oxohexanoyl-CoA (R01177, EC 2.3.1.16, 2.3.1.9). Catalysed by acetyl-CoA C-acetyltransferase: Hrr1229_000150, Hrr1229_003235, Hrr1229_010785; acetyl-CoA acyltransferase: Hrr1229_010155.
25. Butanoyl-CoA <=> Crotonoyl-CoA. Butanoyl-CoA + FAD <=> FADH2 + Crotonoyl-CoA (R01175, EC 1.3.8.7). Catalysed by acyl-CoA dehydrogenase: Hrr1229_015245.
26. Crotonoyl-CoA <=> (S)-3-Hydroxybutanoyl-CoA. (S)-3-Hydroxybutanoyl-CoA <=> Crotonoyl-CoA + H2O (R03026, EC 4.2.1.150, 4.2.1.17). Catalysed by short-chain-enoyl-CoA hydratase: Hrr1229_001750, Hrr1229_010815; enoyl-CoA hydratase / 3-hydroxyacyl-CoA dehydrogenase: Hrr1229_012710.
27. (S)-3-Hydroxybutanoyl-CoA <=> Acetoacetyl-CoA. (S)-3-Hydroxybutanoyl-CoA + NAD+ <=> Acetoacetyl-CoA + NADH + H+ (R01975, EC 1.1.1.35). Catalysed by enoyl-CoA hydratase / 3-hydroxyacyl-CoA dehydrogenase: Hrr1229_012710.
28. Acetoacetyl-CoA <=> Acetyl-CoA. Reaction R00238 (Hrr1229_000150, Hrr1229_003235, Hrr1229_010785, Hrr1229_010155), as in step 1 of module M00849.

[Reductive citrate cycle (Arnon-Buchanan cycle) (module M00173, partly present)]
1. Acetyl-CoA <=> Pyruvate. Reaction R01196 (Hrr1229_002315, Hrr1229_002310, Hrr1229_002650, Hrr1229_002655), as in the alternative to steps 1-3 of module M00307.
2. Pyruvate <=> Phosphoenolpyruvate. ATP + Pyruvate + H2O <=> AMP + Phosphoenolpyruvate + Orthophosphate (R00199, EC 2.7.9.2). Catalysed by pyruvate, water dikinase: ppsA (Hrr1229_003035).
3. Phosphoenolpyruvate <=> Oxaloacetate. Orthophosphate + Oxaloacetate <=> H2O + Phosphoenolpyruvate + CO2 (R00345, EC 4.1.1.31). Catalysed by phosphoenolpyruvate carboxylase: ppc (Hrr1229_009265).
4. Oxaloacetate <=> (S)-Malate. Reaction R00342 (Hrr1229_007305), as in step 10 of module M00009.
5. (S)-Malate <=> Fumarate. Reaction R01082 (Hrr1229_011070), as in step 9 of module M00009.
6. Fumarate <=> Succinate. Reaction R02164 (Hrr1229_012255, Hrr1229_012260, sdhC, Hrr1229_012265), as in step 8 of module M00009.
7. Succinate <=> Succinyl-CoA. Reaction R00405 (sucD, sucC), as in step 7 of module M00009.
8. Succinyl-CoA <=> 2-Oxoglutarate. Reaction R01197 (Hrr1229_002650, Hrr1229_002655), as in the alternative to steps 4-5 of module M00009.
9. 2-Oxoglutarate <=> Isocitrate. Reaction R00267 (icd), as in step 3 of module M00009.
10. Isocitrate <=> cis-Aconitate. Reaction R01900 (Hrr1229_006440, acnA), as in step 2 of module M00009.
11. cis-Aconitate <=> Citrate. Reaction R01325 (Hrr1229_006440, acnA), as in step 2 of module M00009.
12. Citrate <=> (3S)-Citryl-CoA. Reaction R01322. No gene is listed for this step.
13. (3S)-Citryl-CoA <=> Oxaloacetate + Acetyl-CoA. Reaction R00354. No gene is listed for this step.

[Glycolysis (Embden-Meyerhof pathway), glucose => pyruvate (module M00001, partly present)]
1. alpha-D-Glucose <=> alpha-D-Glucose 6-phosphate. ATP + alpha-D-Glucose <=> ADP + alpha-D-Glucose 6-phosphate (R01786, EC 2.7.1.2). Catalysed by glucokinase: Hrr1229_006695.
2. alpha-D-Glucose 6-phosphate <=> D-Fructose 6-phosphate (R13199, EC 5.3.1.9). Catalysed by glucose-6-phosphate isomerase: Hrr1229_009670.
3. D-Fructose 6-phosphate <=> D-Fructose 1,6-bisphosphate. Reaction R00756 or R05805. No gene is listed for this step.
4. D-Fructose 1,6-bisphosphate <=> Glycerone phosphate + D-Glyceraldehyde 3-phosphate (R01068, EC 4.1.2.13). Catalysed by fructose-bisphosphate aldolase, class I: Hrr1229_008600; fructose-bisphosphate aldolase / 2-amino-3,7-dideoxy-D-threo-hept-6-ulosonate synthase: Hrr1229_015385.
5. Glycerone phosphate <=> D-Glyceraldehyde 3-phosphate. Reaction R01015 (tpiA), as in step 1 of module M00002.
6. D-Glyceraldehyde 3-phosphate <=> 3-Phospho-D-glyceroyl phosphate. Reaction R01061 (gap, Hrr1229_013600), as in step 2 of module M00002. Alternatively: Reaction R01063 (Hrr1229_013600), as in step 2 of module M00002.
7. 3-Phospho-D-glyceroyl phosphate <=> 3-Phospho-D-glycerate. Reaction R01512 (Hrr1229_008830), as in step 3 of module M00002.
8. 3-Phospho-D-glycerate <=> 2-Phospho-D-glycerate. Reaction R01518 (Hrr1229_010160, Hrr1229_006675), as in step 4 of module M00002.
9. 2-Phospho-D-glycerate <=> Phosphoenolpyruvate. Reaction R00658 (eno), as in step 5 of module M00002.
10. Phosphoenolpyruvate <=> Pyruvate. Reaction R00200 (pyk), as in step 6 of module M00002.

[Histidine biosynthesis, PRPP => histidine (module M00026, partly present)]
1. 5-Phospho-alpha-D-ribose 1-diphosphate <=> 1-(5-Phospho-D-ribosyl)-ATP. 1-(5-Phospho-D-ribosyl)-ATP + Diphosphate <=> ATP + 5-Phospho-alpha-D-ribose 1-diphosphate (R01071, EC 2.4.2.17). Catalysed by ATP phosphoribosyltransferase: Hrr1229_007470.
2. 1-(5-Phospho-D-ribosyl)-ATP <=> Phosphoribosyl-AMP. 1-(5-Phospho-D-ribosyl)-ATP + H2O <=> Phosphoribosyl-AMP + Diphosphate (R04035, EC 3.6.1.31). Catalysed by phosphoribosyl-ATP pyrophosphohydrolase: hisE (Hrr1229_004920).
3. Phosphoribosyl-AMP <=> 5-(5-Phospho-D-ribosylaminoformimino)-1-(5-phosphoribosyl)-imidazole-4-carboxamide. Phosphoribosyl-AMP + H2O <=> 5-(5-Phospho-D-ribosylaminoformimino)-1-(5-phosphoribosyl)-imidazole-4-carboxamide (R04037, EC 3.5.4.19). Catalysed by phosphoribosyl-AMP cyclohydrolase: hisI (Hrr1229_011220).
4. 5-(5-Phospho-D-ribosylaminoformimino)-1-(5-phosphoribosyl)-imidazole-4-carboxamide <=> N-(5'-Phospho-D-1'-ribulosylformimino)-5-amino-1-(5''-phospho-D-ribosyl)-4-imidazolecarboxamide (R04640, EC 5.3.1.16). Catalysed by phosphoribosylformimino-5-aminoimidazole carboxamide ribotide isomerase: Hrr1229_007175.
5. N-(5'-Phospho-D-1'-ribulosylformimino)-5-amino-1-(5''-phospho-D-ribosyl)-4-imidazolecarboxamide <=> D-erythro-1-(Imidazol-4-yl)glycerol 3-phosphate. N-(5'-Phospho-D-1'-ribulosylformimino)-5-amino-1-(5''-phospho-D-ribosyl)-4-imidazolecarboxamide + L-Glutamine <=> D-erythro-1-(Imidazol-4-yl)glycerol 3-phosphate + 1-(5'-Phosphoribosyl)-5-amino-4-imidazolecarboxamide + L-Glutamate (R04558, EC 4.3.2.10). Catalysed by imidazole glycerol-phosphate synthase subunit HisF: hisF (Hrr1229_003685); imidazole glycerol-phosphate synthase subunit HisH: hisH (Hrr1229_005030).
6. D-erythro-1-(Imidazol-4-yl)glycerol 3-phosphate <=> 3-(Imidazol-4-yl)-2-oxopropyl phosphate. D-erythro-1-(Imidazol-4-yl)glycerol 3-phosphate <=> 3-(Imidazol-4-yl)-2-oxopropyl phosphate + H2O (R03457, EC 4.2.1.19). Catalysed by imidazoleglycerol-phosphate dehydratase: hisB (Hrr1229_007170).
7. 3-(Imidazol-4-yl)-2-oxopropyl phosphate <=> L-Histidinol phosphate. L-Histidinol phosphate + 2-Oxoglutarate <=> 3-(Imidazol-4-yl)-2-oxopropyl phosphate + L-Glutamate (R03243, EC 2.6.1.9). Catalysed by histidinol-phosphate aminotransferase: Hrr1229_015115.
8. L-Histidinol phosphate <=> L-Histidinol. Reaction R03013. No gene is listed for this step.
9. L-Histidinol <=> L-Histidinal. L-Histidinol + NAD+ <=> L-Histidinal + NADH + H+ (R03012, EC 1.1.1.23). Catalysed by histidinol dehydrogenase: hisD (Hrr1229_008480).
10. L-Histidinal <=> L-Histidine. L-Histidinal + H2O + NAD+ <=> L-Histidine + NADH + H+ (R01163, EC 1.1.1.23). Catalysed by histidinol dehydrogenase: hisD.

[Lysine biosynthesis, succinyl-DAP pathway, aspartate => lysine (module M00016, partly present)]
1. L-Aspartate <=> 4-Phospho-L-aspartate. Reaction R00480 (Hrr1229_006940), as in step 1 of module M00018.
2. 4-Phospho-L-aspartate <=> L-Aspartate 4-semialdehyde. Reaction R02291 (asd), as in step 2 of module M00018.
3. L-Aspartate 4-semialdehyde <=> (2S,4S)-4-Hydroxy-2,3,4,5-tetrahydrodipicolinate. L-Aspartate 4-semialdehyde + Pyruvate <=> (2S,4S)-4-Hydroxy-2,3,4,5-tetrahydrodipicolinate + H2O (R10147, EC 4.3.3.7). Catalysed by 4-hydroxy-tetrahydrodipicolinate synthase: Hrr1229_003520, Hrr1229_003620, Hrr1229_017425.
4. (2S,4S)-4-Hydroxy-2,3,4,5-tetrahydrodipicolinate <=> 2,3,4,5-Tetrahydrodipicolinate. 2,3,4,5-Tetrahydrodipicolinate + NAD+ + H2O <=> (2S,4S)-4-Hydroxy-2,3,4,5-tetrahydrodipicolinate + NADH + H+ (R04198, EC 1.17.1.8). Catalysed by 4-hydroxy-tetrahydrodipicolinate reductase: dapB (Hrr1229_003515). Alternatively: 2,3,4,5-Tetrahydrodipicolinate + NADP+ + H2O <=> (2S,4S)-4-Hydroxy-2,3,4,5-tetrahydrodipicolinate + NADPH + H+ (R04199, EC 1.17.1.8). Catalysed by 4-hydroxy-tetrahydrodipicolinate reductase: dapB.
5. 2,3,4,5-Tetrahydrodipicolinate <=> N-Succinyl-2-L-amino-6-oxoheptanedioate. Succinyl-CoA + 2,3,4,5-Tetrahydrodipicolinate + H2O <=> CoA + N-Succinyl-2-L-amino-6-oxoheptanedioate (R04365, EC 2.3.1.117). Catalysed by 2,3,4,5-tetrahydropyridine-2,6-dicarboxylate N-succinyltransferase: Hrr1229_003510.
6. N-Succinyl-2-L-amino-6-oxoheptanedioate <=> N-Succinyl-LL-2,6-diaminoheptanedioate. Reaction R04475. No gene is listed for this step.
7. N-Succinyl-LL-2,6-diaminoheptanedioate <=> LL-2,6-Diaminoheptanedioate. N-Succinyl-LL-2,6-diaminoheptanedioate + H2O <=> Succinate + LL-2,6-Diaminoheptanedioate (R02734, EC 3.5.1.18). Catalysed by succinyl-diaminopimelate desuccinylase: Hrr1229_003495, Hrr1229_010925.
8. LL-2,6-Diaminoheptanedioate <=> meso-2,6-Diaminoheptanedioate (R02735, EC 5.1.1.7). Catalysed by diaminopimelate epimerase: dapF (Hrr1229_003500).
9. meso-2,6-Diaminoheptanedioate <=> L-Lysine. meso-2,6-Diaminoheptanedioate <=> L-Lysine + CO2 (R00451, EC 4.1.1.20). Catalysed by diaminopimelate decarboxylase: lysA (Hrr1229_003505).

[Methionine biosynthesis, aspartate => homoserine => methionine (module M00017, partly present)]
1. L-Aspartate <=> 4-Phospho-L-aspartate. Reaction R00480 (Hrr1229_006940), as in step 1 of module M00018.
2. 4-Phospho-L-aspartate <=> L-Aspartate 4-semialdehyde. Reaction R02291 (asd), as in step 2 of module M00018.
3. L-Aspartate 4-semialdehyde <=> L-Homoserine. Reaction R01773 (Hrr1229_006145), as in step 3 of module M00018. Alternatively: Reaction R01775 (Hrr1229_006145), as in step 3 of module M00018.
4. L-Homoserine <=> O-Succinyl-L-homoserine. Succinyl-CoA + L-Homoserine <=> CoA + O-Succinyl-L-homoserine (R01777, EC 2.3.1.46). Catalysed by homoserine O-acetyltransferase/O-succinyltransferase: metX (Hrr1229_007835).
5. O-Succinyl-L-homoserine <=> L-Cystathionine. Reaction R03260. No gene is listed for this step.
6. From the product of step 3: L-Homoserine <=> O-Phospho-L-homoserine. Reaction R01771 (Hrr1229_010455), as in step 4 of module M00018.
7. O-Phospho-L-homoserine <=> L-Cystathionine. Reaction R13363. No gene is listed for this step.
8. L-Cystathionine <=> L-Homocysteine. Reaction R01286. No gene is listed for this step.
9. L-Homocysteine <=> L-Methionine. 5-Methyltetrahydropteroyltri-L-glutamate + L-Homocysteine <=> Tetrahydropteroyltri-L-glutamate + L-Methionine (R04405, EC 2.1.1.14). Catalysed by 5-methyltetrahydropteroyltriglutamate--homocysteine methyltransferase: Hrr1229_010120, Hrr1229_010125.

[Siroheme biosynthesis, glutamyl-tRNA => siroheme (module M00846, partly present)]
1. L-Glutamyl-tRNA(Glu) <=> (S)-4-Amino-5-oxopentanoate. L-Glutamyl-tRNA(Glu) + NADPH + H+ <=> (S)-4-Amino-5-oxopentanoate + tRNA(Glu) + NADP+ (R04109, EC 1.2.1.70). Catalysed by glutamyl-tRNA reductase: Hrr1229_011370.
2. (S)-4-Amino-5-oxopentanoate <=> 5-Aminolevulinate. 5-Aminolevulinate <=> (S)-4-Amino-5-oxopentanoate (R02272, EC 5.4.3.8). Catalysed by glutamate-1-semialdehyde 2,1-aminomutase: Hrr1229_007395.
3. 5-Aminolevulinate <=> Porphobilinogen. 2 5-Aminolevulinate <=> Porphobilinogen + 2 H2O (R00036, EC 4.2.1.24). Catalysed by porphobilinogen synthase: hemB (Hrr1229_006850).
4. Porphobilinogen <=> Hydroxymethylbilane. 4 Porphobilinogen + H2O <=> Hydroxymethylbilane + 4 Ammonia (R00084, EC 2.5.1.61). Catalysed by hydroxymethylbilane synthase: hemC (Hrr1229_009400).
5. Hydroxymethylbilane <=> Uroporphyrinogen III. Hydroxymethylbilane <=> Uroporphyrinogen III + H2O (R03165, EC 4.2.1.75). Catalysed by uroporphyrinogen-III synthase: Hrr1229_009390.
6. Uroporphyrinogen III <=> Precorrin 2. 2 S-Adenosyl-L-methionine + Uroporphyrinogen III <=> 2 S-Adenosyl-L-homocysteine + Precorrin 2 (R03194, EC 2.1.1.107). Catalysed by uroporphyrin-III C-methyltransferase: cobA (Hrr1229_009395).
7. Precorrin 2 <=> Sirohydrochlorin. Precorrin 2 + NAD+ <=> Sirohydrochlorin + NADH + H+ (R03947, EC 1.3.1.76). Catalysed by precorrin-2 dehydrogenase: Hrr1229_011375.
8. Sirohydrochlorin <=> Siroheme. Reaction R02864. No gene is listed for this step.

[Formaldehyde assimilation, serine pathway (module M00346, partly present)]
1. Glycine <=> L-Serine. Reaction R00945 (Hrr1229_009895), as in step 1 of module M00140.
2. L-Serine <=> Hydroxypyruvate. L-Serine + Glyoxylate <=> Hydroxypyruvate + Glycine (R00588, EC 2.6.1.45). Catalysed by alanine-glyoxylate transaminase / serine-glyoxylate transaminase / serine-pyruvate transaminase: Hrr1229_015775.
3. Hydroxypyruvate <=> D-Glycerate. Reaction R01388. No gene is listed for this step.
4. D-Glycerate <=> 2-Phospho-D-glycerate. D-Glycerate + ATP <=> 2-Phospho-D-glycerate + ADP (R08572, EC 2.7.1.165). Catalysed by glycerate 2-kinase: Hrr1229_005020, Hrr1229_017495.
5. 2-Phospho-D-glycerate <=> Phosphoenolpyruvate. Reaction R00658 (eno), as in step 5 of module M00002.
6. Phosphoenolpyruvate <=> Oxaloacetate. Reaction R00345 (ppc), as in step 3 of module M00173.
7. Oxaloacetate <=> (S)-Malate. Reaction R00342 (Hrr1229_007305), as in step 10 of module M00009.
8. (S)-Malate <=> L-Malyl-CoA. Reaction R01256. No gene is listed for this step.
9. L-Malyl-CoA <=> Glyoxylate. Reaction R00473. No gene is listed for this step.
10. Glyoxylate <=> Glycine. Reaction R00588 (Hrr1229_015775), as in step 2 of module M00346.

[Menaquinone biosynthesis, chorismate (+ polyprenyl-PP) => menaquinol (module M00116, partly present)]
1. Chorismate <=> Isochorismate (R01717, EC 5.4.4.2). Catalysed by menaquinone-specific isochorismate synthase: Hrr1229_014315.
2. Isochorismate <=> 2-Succinyl-5-enolpyruvyl-6-hydroxy-3-cyclohexene-1-carboxylate. Isochorismate + 2-Oxoglutarate <=> 2-Succinyl-5-enolpyruvyl-6-hydroxy-3-cyclohexene-1-carboxylate + CO2 (R08165, EC 2.2.1.9). Catalysed by 2-succinyl-5-enolpyruvyl-6-hydroxy-3-cyclohexene-1-carboxylate synthase: menD (Hrr1229_014885).
3. 2-Succinyl-5-enolpyruvyl-6-hydroxy-3-cyclohexene-1-carboxylate <=> (1R,6R)-6-Hydroxy-2-succinylcyclohexa-2,4-diene-1-carboxylate. Reaction R08166. No gene is listed for this step.
4. (1R,6R)-6-Hydroxy-2-succinylcyclohexa-2,4-diene-1-carboxylate <=> 2-Succinylbenzoate. 2-Succinylbenzoate + H2O <=> (1R,6R)-6-Hydroxy-2-succinylcyclohexa-2,4-diene-1-carboxylate (R04031, EC 4.2.1.113). Catalysed by o-succinylbenzoate synthase: Hrr1229_000475.
5. 2-Succinylbenzoate <=> 2-Succinylbenzoyl-CoA. ATP + 2-Succinylbenzoate + CoA <=> AMP + Diphosphate + 2-Succinylbenzoyl-CoA (R04030, EC 6.2.1.26). Catalysed by o-succinylbenzoate---CoA ligase: menE (Hrr1229_014270).
6. 2-Succinylbenzoyl-CoA <=> 1,4-Dihydroxy-2-naphthoyl-CoA. 2-Succinylbenzoyl-CoA <=> 1,4-Dihydroxy-2-naphthoyl-CoA + H2O (R07263, EC 4.1.3.36). Catalysed by naphthoate synthase: Hrr1229_011805.
7. 1,4-Dihydroxy-2-naphthoyl-CoA <=> 1,4-Dihydroxy-2-naphthoate. Reaction R07262. No gene is listed for this step.
8. 1,4-Dihydroxy-2-naphthoate + all-trans-Polyprenyl diphosphate <=> Demethylmenaquinol. all-trans-Polyprenyl diphosphate + 1,4-Dihydroxy-2-naphthoate <=> Demethylmenaquinol + Diphosphate + CO2 (R10757, EC 2.5.1.74). Catalysed by 1,4-dihydroxy-2-naphthoate polyprenyltransferase: Hrr1229_000480.
9. Demethylmenaquinol <=> Menaquinol. Reaction R09736. No gene is listed for this step.

[Cobalamin biosynthesis, cobyrinate a,c-diamide => cobalamin (module M00122, partly present)]
1. Cob(II)yrinate a,c diamide <=> Adenosyl cobyrinate a,c diamide. 2 ATP + 2 Cob(II)yrinate a,c diamide + [Reduced NADPH---hemoprotein reductase] <=> 2 Triphosphate + 2 Adenosyl cobyrinate a,c diamide + [Oxidized NADPH---hemoprotein reductase] (R12184, EC 2.5.1.17). Catalysed by cob(I)alamin adenosyltransferase: Hrr1229_012475; cob(I)alamin adenosyltransferase: Hrr1229_005295.
2. Adenosyl cobyrinate a,c diamide <=> Adenosyl cobyrinate hexaamide. Adenosyl cobyrinate a,c diamide + 4 L-Glutamine + 4 ATP + 4 H2O <=> Adenosyl cobyrinate hexaamide + 4 L-Glutamate + 4 Orthophosphate + 4 ADP (R05225, EC 6.3.5.10). Catalysed by adenosylcobyric acid synthase: Hrr1229_005300.
3. Adenosyl cobyrinate hexaamide <=> Adenosyl cobinamide. ATP + Adenosyl cobyrinate hexaamide + (R)-1-Aminopropan-2-ol <=> ADP + Orthophosphate + Adenosyl cobinamide (R07302, EC 6.3.1.10). Catalysed by adenosylcobinamide-phosphate synthase: Hrr1229_005270.
